One subsystem of 1386087.3 (emmamglass/Bacterial_Pathogens_GENRE_Database), a genome-scale metabolic model of Neisseria meningitidis LNP21362: 25 reactions and 28 genes.
The model file names no subsystems; reactions are grouped by the subsystem or pathway that their identifiers have in BiGG, VMH, KEGG or MetaCyc, so a group may be only a fragment of its pathway.
The model names genes by KEGG entries, such as nme:NMB0540. These are probably homologs, not this organism's own genes.

1. L-erythro-4-Hydroxyglutamate:2-oxoglutarate aminotransferase, EC 2.6.1.1, 2.6.1.23
   2-Oxoglutarate + (2S,4R)-2-amino-4-hydroxypentanedioate <=> (2R)-2-hydroxy-4-oxopentanedioate + L-Glutamate  (cytosol)
   Genes: nme:NMB0540 or pmut:DPM13_18890

2. 2-N-acetyl-L-ornithine:L-glutamate N-acetyltransferase, EC 2.3.1.35
   N-Acetylornithine + L-Glutamate <=> N-Acetyl-L-glutamate + Ornithine  (cytosol)
   Genes: nmh:NMBH4476_1942

3. L-Ornithine Ammonia-Lyase (Cyclizing; L-Proline-Forming), EC 4.3.1.12
   Ornithine => L-Proline + NH3  (cytosol)
   Genes: lib:E4T55_13080

4. 1-pyrroline-5-carboxylate reductase, EC 1.5.1.2
   NADP + L-Proline <=> 1-Pyrroline-5-carboxylate + NADPH + 2 H+  (cytosol)
   Genes: nme:NMB0055 or aka:TKWG_11425

5. 1-pyrroline-5-carboxylate reductase, EC 1.5.1.2
   NAD + L-Proline <=> NADH + 2 H+ + 1-Pyrroline-5-carboxylate  (cytosol)
   Genes: nme:NMB0055 or aka:TKWG_11425

6. L-proline:(acceptor) oxidoreductase, EC 1.5.99.8
   L-Proline + A <=> 1-Pyrroline-5-carboxylate + AH2  (cytosol)
   Genes: nme:NMB0401

7. rxn05776, EC 3.4.11.5
   L-Proline => H2O  (cytosol)
   Genes: vit:ADP71_27400 or nme:NMB0927

8. Carbamoyl-phosphate:L-ornithine carbamoyltransferase, EC 2.1.3.3
   Carbamoylphosphate + Ornithine => Citrulline + Phosphate + H+  (cytosol)
   Genes: nme:NMB1573

9. ACETYLGLUTKIN-RXN, EC 2.7.2.8
   ATP + N-Acetyl-L-glutamate <=> ADP + n-acetylglutamyl-phosphate  (cytosol)
   Genes: nme:NMB1074

10. N-Acetyl-G-Glutamyl-Phosphate Reductase, Irreversible, Mitochondrial, EC 1.2.1.38
   n-acetylglutamyl-phosphate + NADPH + H+ <=> NADP + Phosphate + 2-Acetamido-5-oxopentanoate  (cytosol)
   Genes: nme:NMB1787

11. 2-N-acetyl-L-ornithine:2-oxoglutarate 5-aminotransferase, EC 2.6.1.11
   2-Oxoglutarate + N-Acetylornithine <=> 2-Acetamido-5-oxopentanoate + L-Glutamate  (cytosol)
   Genes: nme:NMB1371

12. Amino-Acid N-Acetyltransferase, EC 2.3.1.1
   Acetyl-CoA + L-Glutamate => CoA + H+ + N-Acetyl-L-glutamate  (cytosol)
   Genes: nmh:NMBH4476_1942 or nme:NMB1876 or pmx:PERMA_1160

13. ATP-L-glutamate 5-phosphotransferase, EC 2.7.2.11
   ATP + L-Glutamate <=> L-Glutamyl 5-phosphate + ADP  (cytosol)
   Genes: nme:NMB1069

14. Glutamate-5-Semialdehyde Dehydrogenase, Glyoxysome, EC 1.2.1.41
   NADPH + H+ + L-Glutamyl 5-phosphate => NADP + Phosphate + L-Glutamate5-semialdehyde  (cytosol)
   Genes: mboi:DQF64_00645 or nme:NMB1068

15. L-Glutamate 5-semialdehyde:NAD+ oxidoreductase, EC 1.2.1.88, 1.5.1.12
   L-Glutamate5-semialdehyde + H2O + NAD <=> NADH + L-Glutamate + 2 H+  (cytosol)
   Genes: nme:NMB0401

16. Urea-1-carboxylate amidohydrolase, EC 3.5.1.54
   Allophanate + H2O + 3 H+ => 2 CO2 + 2 NH3  (cytosol)
   Genes: ndp:E2C04_14660 or ret:RHE_PC00188 or acb:A1S_1269

17. Creatinine iminohydrolase, EC 3.5.4.1, 3.5.4.21
   Creatinine + H2O + H+ <=> N-Methylhydantoin + NH3  (cytosol)
   Genes: nma:NMA1129

18. HPROa, EC 1.5.1.2
   trans-4-Hydroxy-L-proline + NAD <=> 3-Hydroxy-L-1-pyrroline-5-carboxylate + NADH + 2 H+  (cytosol)
   Genes: nme:NMB0055 or aka:TKWG_11425

19. L-hydroxyproline dehydrogenase (NADP), EC 1.5.1.2
   NADP + trans-4-Hydroxy-L-proline <=> NADPH + 2 H+ + 3-Hydroxy-L-1-pyrroline-5-carboxylate  (cytosol)
   Genes: nme:NMB0055 or aka:TKWG_11425

20. L-erythro-4-Hydroxyglutamate:NAD+ oxidoreductase, EC 1.5.1.12, 1.5.99.8
   4-Hydroxy-L-glutamate + NADH + 2 H+ <=> L-4-Hydroxyglutamatesemialdehyde + H2O + NAD  (cytosol)
   Genes: nme:NMB0401

21. 4-Guanidinobutanamide amidohydrolase, EC 3.5.1.4
   4-Guanidinobutanamide + H2O => 4-Guanidinobutanoate + NH3  (cytosol)
   Genes: vei:Veis_0353 or lagg:B0E33_10030

22. N-Acetylputrescine:oxygen, EC 1.4.3.4
   N-Acetylputrescine + H2O + O2 => N4-Acetylaminobutanal + NH3 + H2O2  (cytosol)
   Genes: bgz:XH91_30775

23. rxn05124, EC 1.4.3.-, 1.4.3.M3
   gamma-L-Glutamylputrescine + H2O + O2 => gamma-glutamyl-gamma-butyraldehyde + NH3 + H2O2  (cytosol)
   Genes: nme:NMB0614

24. ARGDC, EC 4.1.1.19
   L-Arginine + H+ <=> CO2 + Agmatine  (cytosol)
   Genes: nme:NMB0468

25. Agmatinase, EC 3.5.3.11
   Agmatine + H2O => Urea + Putrescine  (cytosol)
   Genes: nme:NMB0469

Subsystem: Arginine and proline metabolism